1496.17315.PATRIC.KEGGprot.bhi (csbl/cdifficile_diet_interactions): Tryptophan metabolism
Organism: an organism or community that the file does not name
9 reactions and 11 genes.
The model file names no subsystems; reactions are grouped by the subsystem or pathway that their identifiers have in BiGG, VMH, KEGG or MetaCyc, so a group may be only a fragment of its pathway.
The model names genes by KEGG entries, such as pdc:CDIF630_02175. These are probably homologs, not this organism's own genes.

1. Arylformamidase (rxn34212_c), EC 3.5.1.9
   N-Formylkynurenine + H2O <=> L-Kynurenine + Formate + H+  (cytosol)
   Genes: smu:SMU_1172c or pdc:CDIF630_02175

2. Aryl-formylamine amidohydrolase (rxn03362_c), EC 3.5.1.9
   5-Hydroxy-N-formylkynurenine + H2O <=> 5-Hydroxykynurenine + Formate + H+  (cytosol)
   Genes: smu:SMU_1172c or pdc:CDIF630_02175

3. N-Formylanthranilate amidohydrolase (rxn00729_c), EC 3.5.1.9
   Formylanthranilate + H2O <=> Anthranilate + Formate + H+  (cytosol)
   Genes: smu:SMU_1172c or pdc:CDIF630_02175

4. Hydorogen-peroxide:hydrogen-peroxide oxidoreductase (rxn11962_c), EC 1.11.1.21, 1.11.1.6
   2 3-Hydroxyanthranilate + 4 O2 => 2 O2- + Cinnavalininate + 2 H2O2 + 2 H+  (cytosol)
   Genes: rsa:RSal33209_0845

5. Indole Acetamide Hydrolase (rxn38702_c), EC 3.5.1.4
   Indole-3-acetamide + H2O => Indoleacetate + NH3  (cytosol)
   Genes: vei:Veis_0353 or fbt:D770_25305 or lagg:B0E33_10030

6. 3-Indoleacetonitrile aminohydrolase (rxn38356_c), EC 3.5.5.1
   3-Indoleacetonitrile + 2 H2O <=> NH3 + Indoleacetate  (cytosol)
   Genes: lrs:PX52LOC_04805 or cdf:CD630_28420

7. Indole-3-acetaldehyde:NAD+ oxidoreductase (rxn31901_c), EC 1.2.1.3
   Indoleacetaldehyde + H2O + NAD <=> NADH + 2 H+ + Indoleacetate  (cytosol)
   Genes: cdc:CD196_2070

8. 2-Aminomuconate Aminohydrolase (rxn02743_c), EC 3.5.99.5
   o-Aminomuconate + H2O => 4-Oxalocrotonate + NH3  (cytosol)
   Genes: sufl:FIL70_14010 or mau:Micau_4936

9. 5-Hydroxyindoleacetaldehyde:NAD+ oxidoreductase (rxn33432_c), EC 1.2.1.3
   5-Hydroxyindoleacetaldehyde + H2O + NAD <=> 5-Hydroxyindoleacetate + NADH + 2 H+  (cytosol)
   Genes: cdc:CD196_2070